One subsystem of Genome-scale model of Yarrowia lipolytica W29 (yhong075-sketch/iyali26_gem), a genome-scale metabolic model of Yarrowia lipolytica: 3 reactions.

- succinyl-CoA [mitochondria] <=> Succinyl-CoA [cytoplasm] + 5 H+_p+1 [cytoplasm]. Succinyl-CoA transport, no gene assigned. MetaNetX MNXR179885.
- 3-methylbutanoyl-CoA [mitochondria] <=> 3-Methylbutanoyl-CoA [cytoplasm] + 4 H+_p+1 [cytoplasm]. 3-Methylbutanoyl-CoA transport, no gene assigned. MetaNetX MNXR100894.
- 3-methylcrotonyl-CoA [mitochondria] <=> 3-Methylcrotonyl-CoA [cytoplasm]. 3-Methylcrotonyl-CoA transport, no gene assigned.

Subsystem: Transport,